Cysteine and methionine metabolism in Klebsiella aerogenes (metagenomic species pangenome msp_0157)
Subsystem of Gut microbiome atlas model msp_0157, a genome-scale metabolic model of Klebsiella aerogenes (metagenomic species pangenome msp_0157). It holds 24 reactions.
The model file names no subsystems; reactions are grouped by the subsystem or pathway that their identifiers have in BiGG, VMH, KEGG or MetaCyc, so a group may be only a fragment of its pathway.

reaction | equation | compartment | EC | gene rule | PMID
serine O-acetyltransferase | Acetyl-CoA + L-Serine → CoA + O-Acetyl-L-serine | cytosol | 2.3.1.30 | - | -
O3-Acetyl-L-serine acetate-lyase (adding hydrogen sulfide) | H2S + O-Acetyl-L-serine → Acetate + H+ + L-Cysteine | cytosol | 2.5.1.47, 2.5.1.65, 4.2.99.8 | - | -
O-Acetyl-L-homoserine succinate-lyase (adding cysteine) | L-Cysteine + O-Acetyl-L-homoserine ⇌ Acetate + Cystathionine | cytosol | 2.5.1.49, 4.2.99.9 | - | -
L-Cysteine L-homocysteine-lyase (deaminating) | H2O + L-Cysteine → NH3 + Pyruvate + H2S | cytosol | 4.1.99.1, 4.4.1.1, 4.4.1.8 | - | -
L-Cystine Lysteine-lyase (deaminating) | H2O + L-Cystine ⇌ NH3 + Pyruvate + Thiocysteine | cytosol | 4.4.1.1, 4.4.1.8 | - | -
O-Acetyl-L-homoserine acetate-lyase (adding methanethiol) | H2S + O-Acetyl-L-homoserine → Acetate + H+ + Homocysteine | cytosol | 2.5.1.49, 4.2.99.8, 4.2.99.10 | - | -
S-Adenosyl-L-homocysteine hydrolase | Adenosine + Homocysteine → H2O + S-Adenosyl-homocysteine | cytosol | 3.3.1.1 | - | -
S-Adenosyl-L-homocysteine homocysteinylribohydrolase | H2O + S-Adenosyl-homocysteine ⇌ Adenine + S-Ribosylhomocysteine | cytosol | 3.2.2.9 | - | -
Methylthioadenosine methylthioribohydrolase | H2O + 5-Methylthioadenosine ⇌ Adenine + 5-Methylthio-D-ribose | cytosol | 3.2.2.16, 3.2.2.9 | - | -
S-Adenosyl-L-methionine:L-homocysteine S-methyltransferase | S-Adenosyl-L-methionine + Homocysteine → S-Adenosyl-homocysteine + L-Methionine + H+ | cytosol | 2.1.1.10 | - | -
ATP:L-methione S-adenosyltransferase | H2O + ATP + L-Methionine ⇌ Phosphate + PPi + S-Adenosyl-L-methionine | cytosol | 2.5.1.6 | - | -
S-Adenosyl-L-methionine:DNA (cytosine-5-)-methyltransferase | S-Adenosyl-L-methionine + DNA cytosine → S-Adenosyl-homocysteine + H+ + DNA 5-methylcytosine | cytosol | 2.1.1.37 | - | -
5-Methyltetrahydrofolate:L-homocysteine S-methyltransferase | 5-Methyltetrahydrofolate + Homocysteine → L-Methionine + Tetrahydrofolate | cytosol | 2.1.1.13, 2.1.1.14 | - | -
O-Succinyl-L-homoserine succinate-lyase (adding cysteine) | H2S + O-Succinyl-L-homoserine → Succinate + H+ + Homocysteine | cytosol | 2.5.1.48, 4.2.99.9, 2.5.1.- | - | -
L-Cysteine:2-oxoglutarate aminotransferase | 2-Oxoglutarate + L-Cysteine ⇌ L-Glutamate + Mercaptopyruvate | cytosol | 2.6.1.3, 2.6.1.1 | - | -
L-Cysteate:2-oxoglutarate aminotransferase | 2-Oxoglutarate + L-Cysteate ⇌ L-Glutamate + 3-Sulfopyruvate | cytosol | 2.6.1.1 | - | -
3-Sulfino-L-alanine:2-oxoglutarate aminotransferase | L-Glutamate + 3-Sulfinopyruvate → 2-Oxoglutarate + 3-Sulfinoalanine | cytosol | 2.6.1.1 | - | -
3-Sulfino-L-alanine 4-carboxy-lyase | H+ + 3-Sulfinoalanine ⇌ L-Alanine + Sulfur dioxide | cytosol | 4.1.1.12 | - | -
L-Serine hydro-lyase (deaminating) | L-Serine ⇌ H2O + Dehydroalanine | cytosol | 4.3.1.17 | - | -
Acetyl-CoA:L-homoserine O-acetyltransferase | Acetyl-CoA + L-Homoserine → CoA + O-Acetyl-L-homoserine | cytosol | 2.3.1.31 | - | -
O-Acetyl-L-homoserine acetate-lyase (adding methanethiol) | H2S2O3 + O-Acetyl-L-homoserine + trdrd → Acetate + Sulfite + Homocysteine + trdox | cytosol | 2.5.1.49 | - | -
Succinyl-CoA:L-homoserine O-succinyltransferase | Succinyl-CoA + L-Homoserine → CoA + O-Succinyl-L-homoserine | cytosol | 2.3.1.46 | - | -
O-Succinyl-L-homoserine succinate-lyase (adding cysteine) | H2O + O-Succinyl-L-homoserine → NH3 + Succinate + H+ + 2-Oxobutyrate | cytosol | 2.5.1.48, 4.2.99.9 | - | -
L-methionine:oxidized-thioredoxin S-oxidoreductase | L-Methionine S-oxide + trdrd → H2O + L-Methionine + trdox | cytosol | 1.8.4.13, 1.8.4.14 | - | -